Reactions with no subsystem in Pseudomonas putida KT2440 (part 3 of 6)
Subsystem of pputida_growth_product_cost (HamedRst/GEM-engine), a genome-scale metabolic model of Pseudomonas putida KT2440. It holds 939 reactions and 413 genes.

304. 3 hydroxyacyl CoA dehydrogenase 3 oxophenyhexanoyl CoA, EC 1.1.1.35
   3 Hydroxyphenylhexanoyl CoA + NAD(1-) => 3 Oxophenylhexanoyl CoA + hydron + NADH(2-)  (cytosol)
   Genes: fadB [PP_2136]

305. acetyl CoA C acyltransferase 3 oxophenylhexanoyl CoA, EC 2.3.1.16
   3 Oxophenylhexanoyl CoA + coenzyme A(4-) => acetyl-CoA(4-) + 4 Phenyl butyryl CoA Phe C4CoA  (cytosol)
   Genes: pcaF-II [PP_2137]

306. acyl CoA dehydrogenase Phenylbutyryl CoA, EC 1.3.99.2
   FAD + 4 Phenyl butyryl CoA Phe C4CoA <=> FADH2(2-) + 4 Phenyl but 2 enoyl CoA  (cytosol)
   Genes: fadE [PP_1893] or PP_0368

307. 3 hydroxyacyl CoA dehydratase 3 hydroxyphenylbutyryl CoA, EC 4.2.1.17
   H2O + 4 Phenyl but 2 enoyl CoA <=> 3 Hydroxyphenylbutanoyl CoA  (cytosol)
   Genes: PP_2217 or fadB [PP_2136]

308. 3 hydroxyacyl CoA dehydrogenase 3 oxophenybutyryl CoA, EC 1.1.1.35
   3 Hydroxyphenylbutanoyl CoA + NAD(1-) => 3 Oxophenylbutanoyl CoA + hydron + NADH(2-)  (cytosol)
   Genes: fadB [PP_2136]

309. acetyl CoA C acyltransferase 3 oxophenylbutyryl CoA, EC 2.3.1.16
   3 Oxophenylbutanoyl CoA + coenzyme A(4-) => acetyl-CoA(4-) + phenylacetyl-CoA(4-)  (cytosol)
   Genes: pcaF-II [PP_2137]

310. beta ketoacyl ACP synthase 2
   acetyl-CoA(4-) + hydron + Malonyl acyl carrier protein => Acetoacetyl ACP + CO2 + coenzyme A(4-)  (cytosol)
   Genes: PP_4379 or PP_4545

311. R 3 Hydroxyacid Acyl CoA Synthetase C120, EC 6.2.1.3
   3 Hydroxydodecanoic acid + ATP(4-) + coenzyme A(4-) => (R)-3-hydroxylauroyl-CoA(4-) + adenosine 5'-monophosphate(2-) + diphosphate(3-)  (cytosol)
   Genes: fadD-I [PP_4549] or fadD-II [PP_4550] or PP_0763

312. R hydroxy acyl CoA thioesterase C120
   (R)-3-hydroxylauroyl-CoA(4-) + H2O => 3 Hydroxydodecanoic acid + coenzyme A(4-) + hydron  (cytosol)
   Genes: tesB [PP_4762]

313. R 3 Hydroxyacid Acyl CoA Synthetase C121, EC 6.2.1.3
   3 Hydroxydodecanoic 5 en acid + ATP(4-) + coenzyme A(4-) => Hydroxydodecanoyl 5 en CoA + adenosine 5'-monophosphate(2-) + diphosphate(3-)  (cytosol)
   Genes: fadD-I [PP_4549] or fadD-II [PP_4550] or PP_0763

314. 3 hydroxyacyl Coa dehydratase 3R 3 hydroxy 5Z dodedecenyl CoA
   Hydroxydodecanoyl 5 en CoA <=> Trans cis dodedeca 2 5 dienoyl CoA + H2O  (cytosol)
   Genes: PP_4817

315. acyl CoA dehydrogenase cis dodedec 5 enoyl CoA C121d5, EC 1.3.99.2
   Cis dodedec 5 enoyl CoA + FAD <=> Trans cis dodedeca 2 5 dienoyl CoA + FADH2(2-)  (cytosol)
   Genes: fadE [PP_1893]

316. 3 hydroxyacyl CoA dehydratase 3 hydroxy 5Z dodedecenyl CoA, EC 4.2.1.17
   S 3 hydroxy 5Z dodedecenyl CoA <=> Trans cis dodedeca 2 5 dienoyl CoA + H2O  (cytosol)
   Genes: fadB [PP_2136] or PP_2217

317. acyl CoA dehydrogenase Phenylnonanoyl CoA, EC 1.3.99.2
   FAD + Phenyl nonanoyl CoA Phe C90CoA <=> FADH2(2-) + Phenyl nona 2 enoyl CoA  (cytosol)
   Genes: fadE [PP_1893] or PP_0368

318. 3 hydroxyacyl CoA dehydratase 3 hydroxyphenylnonanoyl CoA, EC 4.2.1.17
   H2O + Phenyl nona 2 enoyl CoA <=> 3 Hydroxyphenylnonanoyl CoA  (cytosol)
   Genes: PP_2217 or fadB [PP_2136]

319. 3 hydroxyacyl CoA dehydrogenase 3 oxophenynonanoyl CoA, EC 1.1.1.35
   3 Hydroxyphenylnonanoyl CoA + NAD(1-) => 3 Oxophenylnonanoyl CoA + hydron + NADH(2-)  (cytosol)
   Genes: fadB [PP_2136]

320. acetyl CoA C acyltransferase 3 oxophenylnonanoyl CoA, EC 2.3.1.16
   3 Oxophenylnonanoyl CoA + coenzyme A(4-) => acetyl-CoA(4-) + Phenyl Heptanoyl CoA Phe C70CoA  (cytosol)
   Genes: pcaF-II [PP_2137]

321. acyl CoA dehydrogenase Phenylheptanoyl CoA, EC 1.3.99.2
   FAD + Phenyl Heptanoyl CoA Phe C70CoA <=> FADH2(2-) + Phenyl hepta 2 enoyl CoA  (cytosol)
   Genes: fadE [PP_1893] or PP_0368

322. 3 hydroxyacyl CoA dehydratase 3 hydroxyphenylheptanoyl CoA, EC 4.2.1.17
   H2O + Phenyl hepta 2 enoyl CoA <=> 3 Hydroxyphenylheptanoyl CoA  (cytosol)
   Genes: fadB [PP_2136] or PP_2217

323. 3 hydroxyacyl CoA dehydrogenase 3 oxophenyheptanoyl CoA, EC 1.1.1.35
   3 Hydroxyphenylheptanoyl CoA + NAD(1-) => 3 Oxophenylheptanoyl CoA + hydron + NADH(2-)  (cytosol)
   Genes: fadB [PP_2136]

324. acetyl CoA C acyltransferase 3 oxophenylheptanoyl CoA, EC 2.3.1.16
   3 Oxophenylheptanoyl CoA + coenzyme A(4-) => acetyl-CoA(4-) + Phenyl Pentanoyl CoA Phe C50CoA  (cytosol)
   Genes: pcaF-II [PP_2137]

325. acyl CoA dehydrogenase Phenylpentanoyl CoA, EC 1.3.99.2
   FAD + Phenyl Pentanoyl CoA Phe C50CoA <=> FADH2(2-) + Phenyl pent 2 enoyl CoA  (cytosol)
   Genes: fadE [PP_1893] or PP_0368

326. 3 hydroxyacyl CoA dehydratase 3 hydroxyphenylpentanoyl CoA, EC 4.2.1.17
   H2O + Phenyl pent 2 enoyl CoA <=> 3 Hydroxyphenylpentanoyl CoA  (cytosol)
   Genes: fadB [PP_2136] or PP_2217

327. 3 hydroxyacyl CoA dehydrogenase 3 oxophenypentanoyl CoA, EC 1.1.1.35
   3 Hydroxyphenylpentanoyl CoA + NAD(1-) => 3 Oxophenylpentanoyl CoA + hydron + NADH(2-)  (cytosol)
   Genes: fadB [PP_2136]

328. acetyl CoA C acyltransferase 3 oxophenylpentaoyl CoA, EC 2.3.1.16
   3 Oxophenylpentanoyl CoA + coenzyme A(4-) => acetyl-CoA(4-) + 3 Phenyl propionyl CoA Phe C30 CoA  (cytosol)
   Genes: pcaF-II [PP_2137]

329. acyl CoA dehydrogenase Phenylpropionyl CoA, EC 1.3.99.2
   FAD + 3 Phenyl propionyl CoA Phe C30 CoA <=> Cinnamoyl CoA + FADH2(2-)  (cytosol)
   Genes: fadE [PP_1893] or PP_0368

330. Cinnamoyl CoA Hydrolase
   Cinnamoyl CoA + H2O => trans-cinnamate + coenzyme A(4-) + hydron  (cytosol)

331. R 3 Hydroxyacid Acyl CoA Synthetase C121d6, EC 6.2.1.3
   3 Hydroxydodecanoic 6 en acid + ATP(4-) + coenzyme A(4-) => 3 hydroxy 6Z dodedecenyl CoA + adenosine 5'-monophosphate(2-) + diphosphate(3-)  (cytosol)
   Genes: fadD-I [PP_4549] or fadD-II [PP_4550] or PP_0763

332. 3 hydroxyacyl Coa dehydratase R 3 hydroxy 6Z dodedecenyl CoA
   3 hydroxy 6Z dodedecenyl CoA <=> Trans cis dodedec 2 6 dienoyl CoA + H2O  (cytosol)
   Genes: PP_4817

333. 3 hydroxyacyl CoA dehydratase 3 hydroxy 6Z dodedecenyl CoA, EC 4.2.1.17
   S 3 hydroxy 6Z dodedecenyl CoA <=> Trans cis dodedec 2 6 dienoyl CoA + H2O  (cytosol)
   Genes: fadB [PP_2136] or PP_2217

334. R hydroxy acyl CoA thioesterase C121d6
   3 hydroxy 6Z dodedecenyl CoA + H2O => 3 Hydroxydodecanoic 6 en acid + coenzyme A(4-) + hydron  (cytosol)
   Genes: tesB [PP_4762]

335. R 3 Hydroxyacid Acyl CoA Synthetase C141, EC 6.2.1.3
   3 hydroxy cis myristol 7 en + ATP(4-) + coenzyme A(4-) => 3 hydroxy cis myristol 7 eoyl CoA + adenosine 5'-monophosphate(2-) + diphosphate(3-)  (cytosol)
   Genes: fadD-I [PP_4549] or fadD-II [PP_4550] or PP_0763

336. 3 hydroxyacyl Coa dehydratase 3R 3 hydroxy 7Z tetradecenyl CoA
   3 hydroxy cis myristol 7 eoyl CoA <=> H2O + Trans cis tetradeca 2 7 dienoyl CoA  (cytosol)
   Genes: PP_4817

337. acyl CoA dehydrogenase cis tetradec 7 enoyl CoA, EC 1.3.99.2
   FAD + (9Z)-myristoleoyl-CoA(4-) <=> FADH2(2-) + Trans cis tetradeca 2 7 dienoyl CoA  (cytosol)
   Genes: fadE [PP_1893]

338. 3 hydroxyacyl CoA dehydratase 3 hydroxy 7Z tetradecenyl CoA, EC 4.2.1.17
   S 3 hydroxy 7Z tetradecenyl CoA <=> H2O + Trans cis tetradeca 2 7 dienoyl CoA  (cytosol)
   Genes: fadB [PP_2136] or PP_2217

339. acyl CoA dehydrogenase butanoyl CoA, EC 1.3.99.2
   butyryl-CoA(4-) + FAD <=> crotonoyl-CoA(4-) + FADH2(2-)  (cytosol)
   Genes: fadE [PP_1893] or acd [PP_2216]

340. acyl CoA dehydrogenase vaccenyl CoA, EC 1.3.99.2
   FAD + Vaccenyl coenzyme A <=> FADH2(2-) + Trans cis octadeca 2 11 dienoyl CoA  (cytosol)
   Genes: fadE [PP_1893]

341. 3 hydroxyacyl CoA dehydratase 3 hydroxy 11Z octadecenyl CoA, EC 4.2.1.17
   3 hydroxy 11Z octadecenyl CoA <=> H2O + Trans cis octadeca 2 11 dienoyl CoA  (cytosol)
   Genes: fadB [PP_2136] or PP_2217

342. acyl CoA dehydrogenase cis hexadec 9 enoyl CoA, EC 1.3.99.2
   FAD + palmitoleoyl-CoA(4-) <=> FADH2(2-) + Trans cis hexadeca 2 9 dienoyl CoA  (cytosol)
   Genes: fadE [PP_1893]

343. 3 hydroxyacyl CoA dehydratase 3 hydroxy 9Z hexadecenyl CoA, EC 4.2.1.17
   S 3 hydroxy 9Z hexadecenyl CoA <=> H2O + Trans cis hexadeca 2 9 dienoyl CoA  (cytosol)
   Genes: fadB [PP_2136] or PP_2217

344. acyl CoA dehydrogenase acyl CoA dehydrogenase oleicyl CoA C181d9, EC 1.3.99.2
   FAD + oleoyl-CoA(4-) <=> FADH2(2-) + Trans cis octadeca 2 9 dienoyl CoA  (cytosol)
   Genes: fadE [PP_1893]

345. 3 hydroxyacyl CoA dehydratase 3 hydroxy 9Z octadecenyl CoA, EC 4.2.1.17
   S 3 hydroxy 9Z octadecenyl CoA <=> H2O + Trans cis octadeca 2 9 dienoyl CoA  (cytosol)
   Genes: fadB [PP_2136] or PP_2217

346. acyl CoA dehydrogenase cis hexadec 7 enoyl CoA, EC 1.3.99.2
   FAD + Cis hexadec 7 enoyl CoA <=> FADH2(2-) + Trans cis hexadeca 2 7 dienoyl CoA  (cytosol)
   Genes: fadE [PP_1893]

347. 3 hydroxyacyl CoA dehydratase 3 hydroxy 7Z hexadecenyl CoA, EC 4.2.1.17
   S 3 hydroxy 7Z hexadecenyl CoA <=> H2O + Trans cis hexadeca 2 7 dienoyl CoA  (cytosol)
   Genes: fadB [PP_2136] or PP_2217

348. acyl CoA dehydrogenase cis tetradec 5 enoyl CoA, EC 1.3.99.2
   FAD + Cis tetradec 5 enoyl CoATetradecenoyl CoA n C141d5CoA <=> FADH2(2-) + Trans cis tetradeca 2 5 dienoyl CoA  (cytosol)
   Genes: fadE [PP_1893]

349. 3 hydroxyacyl CoA dehydratase 3 hydroxy 5Z tetradecenyl CoA, EC 4.2.1.17
   S 3 hydroxy 5Z tetradecenyl CoA <=> H2O + Trans cis tetradeca 2 5 dienoyl CoA  (cytosol)
   Genes: fadB [PP_2136] or PP_2217

350. 3 hydroxyacyl Coa dehydratase 3R 3 hydroxy 5Z tetradecenyl CoA
   3 hydroxy 5Z tetradecenyl CoA <=> H2O + Trans cis tetradeca 2 5 dienoyl CoA  (cytosol)
   Genes: PP_4817

351. acyl CoA dehydrogenase petroselenyl CoA, EC 1.3.99.2
   FAD + Petroselenic coenzyme A <=> FADH2(2-) + Trans cis octadeca 2 6 dienoyl CoA  (cytosol)
   Genes: fadE [PP_1893]

352. 3 hydroxyacyl CoA dehydratase 3 hydroxy 6Z octadecenyl CoA, EC 4.2.1.17
   S 3 hydroxy 6Z octadecenyl CoA <=> H2O + Trans cis octadeca 2 6 dienoyl CoA  (cytosol)
   Genes: fadB [PP_2136] or PP_2217

353. acyl CoA dehydrogenase hexanoyl CoA, EC 1.3.99.3
   FAD + hexanoyl-CoA(4-) <=> FADH2(2-) + trans-hex-2-enoyl-CoA(4-)  (cytosol)
   Genes: acd [PP_2216] or fadE [PP_1893] or PP_2048 or PP_2039

354. acyl CoA dehydrogenase cis hexadec 4 enoyl CoA, EC 1.3.99.2
   FAD + Cis hexadec 4 enoyl CoA <=> FADH2(2-) + Trans cis hexadeca 2 4 dienoyl CoA  (cytosol)
   Genes: fadE [PP_1893]

355. 3 hydroxyacyl CoA dehydratase 3 hydroxy 4Z hexadecenyl CoA, EC 4.2.1.17
   S 3 hydroxy 4Z hexadecenyl CoA <=> H2O + Trans cis hexadeca 2 4 dienoyl CoA  (cytosol)
   Genes: fadB [PP_2136] or PP_2217

356. acyl CoA dehydrogenase linoleic coenzyme A, EC 1.3.99.2
   FAD + linoleoyl-CoA(4-) <=> FADH2(2-) + Trans cis cis octadeca 2 9 12 trienoyl CoA  (cytosol)
   Genes: fadE [PP_1893]

357. 3 hydroxyacyl CoA dehydratase 3 hydroxy 9Z 12Z octadec dienyl CoA, EC 4.2.1.17
   S 3 hydroxy 9Z 12Z octadecedienyl CoA <=> H2O + Trans cis cis octadeca 2 9 12 trienoyl CoA  (cytosol)
   Genes: fadB [PP_2136] or PP_2217

358. acyl CoA dehydrogenase cis cis hexadec 7 10 dienoyl CoA, EC 1.3.99.2
   FAD + Cis cis hexadec 7 10 dienoyl CoA <=> FADH2(2-) + Trans cis cis hexadeca 2 7 10 trienoyl CoA  (cytosol)
   Genes: fadE [PP_1893]

359. 3 hydroxyacyl CoA dehydratase 3 hydroxy 7Z 10Z hexadec dienyl CoA, EC 4.2.1.17
   S 3 hydroxy 7Z 10Z hexadecedienyl CoA <=> H2O + Trans cis cis hexadeca 2 7 10 trienoyl CoA  (cytosol)
   Genes: fadB [PP_2136] or PP_2217

360. acyl CoA dehydrogenase cis cis tetradec 5 8 dienoyl CoA, EC 1.3.99.2
   FAD + Cis cis tetradec 5 8 dienoyl CoA <=> FADH2(2-) + Trans cis cis tetradec 2 5 8 trienoyl CoA  (cytosol)
   Genes: fadE [PP_1893]

361. 3 hydroxyacyl CoA dehydratase 3 hydroxy 5Z 8Z tetradec dienyl CoA, EC 4.2.1.17
   S 3 hydroxy 5Z 8Z tetradecedienyl CoA <=> H2O + Trans cis cis tetradec 2 5 8 trienoyl CoA  (cytosol)
   Genes: fadB [PP_2136] or PP_2217

362. 3 hydroxyacyl Coa dehydratase 3R 3 hydroxy 5Z 8Z tetradecedienyl CoA
   3 hydroxy 5Z 8Z tetradecedienyl CoA <=> H2O + Trans cis cis tetradec 2 5 8 trienoyl CoA  (cytosol)
   Genes: PP_4817

363. acyl CoA dehydrogenase octanoyl CoA, EC 1.3.99.3
   FAD + octanoyl-CoA(4-) <=> FADH2(2-) + trans-oct-2-enoyl-CoA(4-)  (cytosol)
   Genes: fadE [PP_1893] or PP_2048 or PP_2039

364. acyl CoA dehydrogenase dodecanoyl CoA, EC 1.3.99.3
   lauroyl-CoA(4-) + FAD <=> trans-dodec-2-enoyl-CoA(4-) + FADH2(2-)  (cytosol)
   Genes: fadE [PP_1893] or PP_2048 or PP_2039 or PP_2437

365. acyl CoA dehydrogenase tetradecanoyl CoA, EC 1.3.99.3
   FAD + myristoyl-CoA(4-) <=> FADH2(2-) + trans-tetradec-2-enoyl-CoA(4-)  (cytosol)
   Genes: fadE [PP_1893] or PP_2048 or PP_2039 or PP_2437

366. acyl CoA dehydrogenase hexadecanoyl CoA, EC 1.3.99.3
   FAD + palmitoyl-CoA(4-) <=> FADH2(2-) + (E)-hexadec-2-enoyl-CoA(4-)  (cytosol)
   Genes: fadE [PP_1893] or PP_0368

367. acyl CoA dehydrogenase octadecanoyl CoA, EC 1.3.99.3
   FAD + stearoyl-CoA(4-) <=> FADH2(2-) + trans-2-octadecenoyl-CoA(4-)  (cytosol)
   Genes: fadE [PP_1893] or PP_0368

368. aerobactin reductase
   2 Aerobactin + FADH2(2-) => 2 aerobactinate(3-) + FAD + 2 iron(2+) + 2 hydron  (cytosol)

369. ISC 2Fe 2S Synthesis
   2 Ferredoxin oxided form 2Fe 2S + 2 iron(2+) + 2 IscS with bound sulfur + IscU scaffold protein => 2 Ferredoxin oxided form 2Fe 2S + 4 hydron + 2 IscS sulfur acceptor protein + IscU with bound 2Fe 2S cluster  (cytosol)
   Genes: fdx [PP_0847] and iscA [PP_0844] and (iscS-I [PP_0842] or iscS-II [PP_2435]) and iscU [PP_0843]

370. ISC 2Fe 2S Transfer
   4 hydron + IscU with bound 2Fe 2S cluster => di-mu-sulfido-diiron(2+) + IscU scaffold protein  (cytosol)
   Genes: iscA [PP_0844] and iscU [PP_0843]

371. Biotin synthase, EC 2.8.1.6
   di-mu-sulfido-diiron(2+) + (S)-S-adenosyl-L-methionine + (4R,5S)-dethiobiotin(1-) => 2Fe 1S desulfurated iron sulfur cluster + biotinate + 5'-deoxyadenosine + hydron + L-methionine  (cytosol)
   Genes: bioB [PP_0362]

372. Enoylglutaryl ACP methyl ester reductase, EC 1.3.1.10
   Enoylglutaryl acyl carrier protein methyl ester + hydron + NADPH(4-) => Glutaryl acyl carrier protein methyl ester + NADP(3-)  (cytosol)

373. 3 Oxo pimeloyl ACP methyl ester synthase, EC 2.3.1.41
   Glutaryl acyl carrier protein methyl ester + hydron + Malonyl acyl carrier protein => Acyl carrier protein + CO2 + 3 Oxo pimeloyl acyl carrier protein methyl ester  (cytosol)
   Genes: fabB [PP_4175]

374. 3 Oxo pimeloyl ACP methyl ester reductase, EC 1.1.1.100
   hydron + NADPH(4-) + 3 Oxo pimeloyl acyl carrier protein methyl ester => 3 Hydroxypimeloyl acyl carrier protein methyl ester + NADP(3-)  (cytosol)
   Genes: fabG [PP_1914]

375. 3 Oxo pimeloyl ACP methyl ester dehydratase, EC 4.2.1.59
   3 Hydroxypimeloyl acyl carrier protein methyl ester => Enoylpimeloyl acyl carrier protein methyl ester + H2O  (cytosol)
   Genes: fabZ [PP_1602]

376. Enoylpimeloyl ACP methyl ester reductase, EC 1.3.1.10
   Enoylpimeloyl acyl carrier protein methyl ester + hydron + NADPH(4-) => NADP(3-) + Pimeloyl acyl carrier protein methyl ester  (cytosol)

377. Pimeloyl ACP methyl ester esterase
   H2O + Pimeloyl acyl carrier protein methyl ester => methanol + Pimeloyl acyl carrier protein  (cytosol)
   Genes: bioH [PP_0364]

378. 8 amino 7 oxononanoate synthase, EC 2.3.1.47
   L-alanine + Pimeloyl acyl carrier protein => (8S)-8-amino-7-oxononanoic acid zwitterion + Acyl carrier protein + CO2  (cytosol)
   Genes: bioF [PP_0363]

379. 3R 3 Hydroxyacyl CoANADP oxidoreductase, EC 1.1.1.36
   3 oxo 4Z decenoyl CoA + hydron + NADPH(4-) <=> 3 Hydroxy 4Z decenoyl CoA + NADP(3-)  (cytosol)
   Genes: fabG [PP_1914]

380. R hydroxy phenyl acyl CoA thioesterase C101
   3 Hydroxy 4Z decenoyl CoA + H2O => 3 Hydroxy 4Z decenic acid + coenzyme A(4-) + hydron  (cytosol)
   Genes: tesB [PP_4762]

381. R 3 Hydroxyacid Acyl CoA Synthetase C141, EC 6.2.1.3
   3 hydroxy 5Z tetradecenic acid + ATP(4-) + coenzyme A(4-) => 3 hydroxy 5Z tetradecenyl CoA + adenosine 5'-monophosphate(2-) + diphosphate(3-)  (cytosol)
   Genes: fadD-I [PP_4549] or fadD-II [PP_4550] or PP_0763

382. R hydroxy acyl CoA thioesterase C141
   3 hydroxy 5Z tetradecenyl CoA + H2O => 3 hydroxy 5Z tetradecenic acid + coenzyme A(4-) + hydron  (cytosol)
   Genes: tesB [PP_4762]

383. R 3 Hydroxyacid Acyl CoA Synthetase C142, EC 6.2.1.3
   3 hydroxy 5Z 8Z tetradecedienic acid + ATP(4-) + coenzyme A(4-) => 3 hydroxy 5Z 8Z tetradecedienyl CoA + adenosine 5'-monophosphate(2-) + diphosphate(3-)  (cytosol)
   Genes: fadD-I [PP_4549] or fadD-II [PP_4550] or PP_0763

384. R hydroxy acyl CoA thioesterase C142
   3 hydroxy 5Z 8Z tetradecedienyl CoA + H2O => 3 hydroxy 5Z 8Z tetradecedienic acid + coenzyme A(4-) + hydron  (cytosol)
   Genes: tesB [PP_4762]

385. R 3 Hydroxyacid Acyl CoA Synthetase C160, EC 6.2.1.3
   3 Hydroxyhexadecanoic acid + ATP(4-) + coenzyme A(4-) => 3 Hydroxyhexadecanoyl CoA + adenosine 5'-monophosphate(2-) + diphosphate(3-)  (cytosol)
   Genes: PP_0763 or fadD-I [PP_4549] or fadD-II [PP_4550]

386. 3 hydroxyacyl Coa dehydratase 3R 3 hydroxyhexadecanoyl CoA
   3 Hydroxyhexadecanoyl CoA <=> H2O + (E)-hexadec-2-enoyl-CoA(4-)  (cytosol)
   Genes: PP_4817

387. R hydroxy acyl CoA thioesterase C160
   3 Hydroxyhexadecanoyl CoA + H2O => 3 Hydroxyhexadecanoic acid + coenzyme A(4-) + hydron  (cytosol)
   Genes: tesB [PP_4762]

388. R 3 Hydroxyacid Acyl CoA Synthetase C50, EC 6.2.1.3
   3 Hydroxypentanoic acid + ATP(4-) + coenzyme A(4-) => 3 Hydroxpypentoyl CoA + adenosine 5'-monophosphate(2-) + diphosphate(3-)  (cytosol)
   Genes: fadD-I [PP_4549] or fadD-II [PP_4550] or PP_0763

389. 3 hydroxyacyl Coa dehydratase 3R 3 hydroxypentanoyl CoA
   3 Hydroxpypentoyl CoA <=> H2O + Pent 2 enoyl CoA  (cytosol)
   Genes: PP_4817 or PP_4552

390. acyl CoA dehydrogenase pentanoyl CoA, EC 1.3.99.2
   FAD + Pentanoyl CoA <=> FADH2(2-) + Pent 2 enoyl CoA  (cytosol)
   Genes: fadE [PP_1893] or acd [PP_2216]

391. 3 hydroxyacyl CoA dehydratase 3 hydroxypentanoyl CoA, EC 4.2.1.17
   3 Hydroxypentoyl CoA <=> H2O + Pent 2 enoyl CoA  (cytosol)
   Genes: fadB [PP_2136] or PP_2217

392. carboxymycobactin reductase fadh
   FADH2(2-) + 2 Iron III chelated carboxymycobactin T R8 carbon final carbon is carboxyl group => 2 Carboxymycobactin T R8 carbon final carbon is carboxyl group + FAD + 2 iron(2+) + 2 hydron  (cytosol)

393. sirohydrochlorin ferrochelatase
   iron(2+) + Sirohydrochlorin => 3 hydron + siroheme(8-)  (cytosol)
   Genes: cysG [PP_3999]

394. glutaryl CoA dehydrogenase citosol, EC 1.3.99.7
   FAD + glutaryl-CoA(5-) + hydron => crotonoyl-CoA(4-) + CO2 + FADH2(2-)  (cytosol)
   Genes: gcdH [PP_0158]

395. Ferrichrome reductase
   FADH2(2-) + 2 Ferrichrome => FAD + 2 iron(2+) + 2 Ferrichrome minus Fe III + 2 hydron  (cytosol)

396. glutamyl tRNA reductase
   L Glutamyl tRNA Glu + hydron + NADPH(4-) => (S)-4-amino-5-oxopentanoic acid + NADP(3-) + TRNA Glu  (cytosol)
   Genes: hemA [PP_0732]

397. Glutamyl tRNA synthetase, EC 6.1.1.17
   ATP(4-) + L-glutamate(1-) + TRNA Glu => adenosine 5'-monophosphate(2-) + L Glutamyl tRNA Glu + diphosphate(3-)  (cytosol)
   Genes: gltX [PP_1977]

398. R Hydroxyacyl CoANADP oxidoreductase, EC 1.1.1.36
   3 oxo 5Z dodedecenyl CoA + hydron + NADPH(4-) <=> Hydroxydodecanoyl 5 en CoA + NADP(3-)  (cytosol)
   Genes: fabG [PP_1914]

399. R hydroxy acyl CoA thioesterase C121
   Hydroxydodecanoyl 5 en CoA + H2O => 3 Hydroxydodecanoic 5 en acid + coenzyme A(4-) + hydron  (cytosol)
   Genes: tesB [PP_4762]

400. R 3 Hydroxyacid Acyl CoA Synthetase C60, EC 6.2.1.3
   3 hydroxyhexanoic acid + ATP(4-) + coenzyme A(4-) => Hydroxyhexanoyl CoA + adenosine 5'-monophosphate(2-) + diphosphate(3-)  (cytosol)
   Genes: fadD-I [PP_4549] or fadD-II [PP_4550] or PP_0763

401. 3 hydroxyacyl Coa dehydratase 3R 3 hydroxyhexanoyl CoA
   Hydroxyhexanoyl CoA <=> H2O + trans-hex-2-enoyl-CoA(4-)  (cytosol)
   Genes: PP_4552 or PP_4817

402. R hydroxy acyl CoA thioesterase C60
   Hydroxyhexanoyl CoA + H2O => 3 hydroxyhexanoic acid + coenzyme A(4-) + hydron  (cytosol)
   Genes: tesB [PP_4762]

403. R 3 Hydroxyacid Acyl CoA Synthetase C70, EC 6.2.1.3
   3 hydroxyheptanoic acid + ATP(4-) + coenzyme A(4-) => 3 Hydroxyheptanoyl CoA + adenosine 5'-monophosphate(2-) + diphosphate(3-)  (cytosol)
   Genes: fadD-I [PP_4549] or fadD-II [PP_4550] or PP_0763

404. 3 hydroxyacyl Coa dehydratase 3R 3 hydroxyheptanoyl CoA
   3 Hydroxyheptanoyl CoA <=> H2O + Hep 2 enoyl CoA  (cytosol)
   Genes: PP_4817 or PP_4552

405. R hydroxy acyl CoA thioesterase C70
   3 Hydroxyheptanoyl CoA + H2O => 3 hydroxyheptanoic acid + coenzyme A(4-) + hydron  (cytosol)
   Genes: tesB [PP_4762]

406. R 3 Hydroxyacid Acyl CoA Synthetase C80, EC 6.2.1.3
   3 hydroxyoctanoic acid + ATP(4-) + coenzyme A(4-) => Hydroxyoctanoyl CoA + adenosine 5'-monophosphate(2-) + diphosphate(3-)  (cytosol)
   Genes: fadD-I [PP_4549] or fadD-II [PP_4550] or PP_0763

407. 3 hydroxyacyl Coa dehydratase 3R 3 hydroxyoctanoyl CoA
   Hydroxyoctanoyl CoA <=> H2O + trans-oct-2-enoyl-CoA(4-)  (cytosol)
   Genes: PP_4552 or PP_4817

408. R hydroxy acyl CoA thioesterase C80
   Hydroxyoctanoyl CoA + H2O => 3 hydroxyoctanoic acid + coenzyme A(4-) + hydron  (cytosol)
   Genes: tesB [PP_4762]

409. R 3 Hydroxyacid Acyl CoA Synthetase C90, EC 6.2.1.3
   3 hydroxynonanoic acid + ATP(4-) + coenzyme A(4-) => 3 Hydroxynonanoyl CoA + adenosine 5'-monophosphate(2-) + diphosphate(3-)  (cytosol)
   Genes: fadD-I [PP_4549] or fadD-II [PP_4550] or PP_0763

410. 3 hydroxyacyl Coa dehydratase 3R 3 hydroxynonanoyl CoA
   3 Hydroxynonanoyl CoA <=> H2O + Nona 2 enoyl CoA  (cytosol)
   Genes: PP_4817 or PP_4552

411. R hydroxy acyl CoA thioesterase C90
   3 Hydroxynonanoyl CoA + H2O => 3 hydroxynonanoic acid + coenzyme A(4-) + hydron  (cytosol)
   Genes: tesB [PP_4762]

412. R 3 Hydroxyacid Acyl CoA Synthetase Phenyl C100, EC 6.2.1.3
   3 Hydroxy 10 phenyldecanoic acid + ATP(4-) + coenzyme A(4-) => 3 Hydroxyphenyldecanoyl CoA + adenosine 5'-monophosphate(2-) + diphosphate(3-)  (cytosol)
   Genes: fadD-I [PP_4549] or fadD-II [PP_4550]

413. 3 hydroxyacyl Coa dehydratase 3R 3 hydroxyphenyldecanoyl CoA
   3 Hydroxyphenyldecanoyl CoA <=> H2O + Phenyl deca 2 enoyl CoA  (cytosol)
   Genes: PP_4817

414. R hydroxy phenyl acyl CoA thioesterase Phenyl C100
   3 Hydroxyphenyldecanoyl CoA + H2O => 3 Hydroxy 10 phenyldecanoic acid + coenzyme A(4-) + hydron  (cytosol)
   Genes: tesB [PP_4762]

415. R 3 Hydroxyacid Acyl CoA Synthetase Phenyl C40, EC 6.2.1.3
   3 Hydroxyphenylbutanoic acid + ATP(4-) + coenzyme A(4-) => 3 Hydroxyphenylbutanoyl CoA + adenosine 5'-monophosphate(2-) + diphosphate(3-)  (cytosol)
   Genes: fadD-I [PP_4549] or fadD-II [PP_4550]

416. 3 hydroxyacyl Coa dehydratase 3R 3 hydroxyphenylbutanoyl CoA
   3 Hydroxyphenylbutanoyl CoA <=> H2O + 4 Phenyl but 2 enoyl CoA  (cytosol)
   Genes: PP_4817

417. R hydroxy phenyl acyl CoA thioesterase Phenyl C40
   3 Hydroxyphenylbutanoyl CoA + H2O => 3 Hydroxyphenylbutanoic acid + coenzyme A(4-) + hydron  (cytosol)
   Genes: tesB [PP_4762]

418. R 3 Hydroxyacid Acyl CoA Synthetase Phenyl C50, EC 6.2.1.3
   3 Hydroxy 5 phenylpentanoic acic + ATP(4-) + coenzyme A(4-) => 3 Hydroxyphenylpentanoyl CoA + adenosine 5'-monophosphate(2-) + diphosphate(3-)  (cytosol)
   Genes: fadD-I [PP_4549] or fadD-II [PP_4550]

419. 3 hydroxyacyl Coa dehydratase 3R 3 hydroxyphenylpentanoyl CoA
   3 Hydroxyphenylpentanoyl CoA <=> H2O + Phenyl pent 2 enoyl CoA  (cytosol)
   Genes: PP_4817 or PP_4552

420. R hydroxy phenyl acyl CoA thioesterase Phenyl C50
   3 Hydroxyphenylpentanoyl CoA + H2O => 3 Hydroxy 5 phenylpentanoic acic + coenzyme A(4-) + hydron  (cytosol)
   Genes: tesB [PP_4762]

421. R 3 Hydroxyacid Acyl CoA Synthetase Phenyl C60, EC 6.2.1.3
   3 Hydroxy 6 phenylhexanoic acid + ATP(4-) + coenzyme A(4-) => 3 Hydroxyphenylhexanoyl CoA + adenosine 5'-monophosphate(2-) + diphosphate(3-)  (cytosol)
   Genes: fadD-I [PP_4549] or fadD-II [PP_4550]

422. 3 hydroxyacyl Coa dehydratase 3R 3 hydroxyphenylhexanoyl CoA
   3 Hydroxyphenylhexanoyl CoA <=> H2O + Phenyl hexa 2 enoyl CoA  (cytosol)
   Genes: PP_4817 or PP_4552

423. R hydroxy phenyl acyl CoA thioesterase Phenyl C60
   3 Hydroxyphenylhexanoyl CoA + H2O => 3 Hydroxy 6 phenylhexanoic acid + coenzyme A(4-) + hydron  (cytosol)
   Genes: tesB [PP_4762]

424. R 3 Hydroxyacid Acyl CoA Synthetase Phenyl C70, EC 6.2.1.3
   3 Hydroxy 7 phenylheptanoic acid + ATP(4-) + coenzyme A(4-) => 3 Hydroxyphenylheptanoyl CoA + adenosine 5'-monophosphate(2-) + diphosphate(3-)  (cytosol)
   Genes: fadD-I [PP_4549] or fadD-II [PP_4550]

425. 3 hydroxyacyl Coa dehydratase 3R 3 hydroxyphenylheptanoyl CoA
   3 Hydroxyphenylheptanoyl CoA <=> H2O + Phenyl hepta 2 enoyl CoA  (cytosol)
   Genes: PP_4817 or PP_4552

426. R hydroxy phenyl acyl CoA thioesterase Phenyl C70
   3 Hydroxyphenylheptanoyl CoA + H2O => 3 Hydroxy 7 phenylheptanoic acid + coenzyme A(4-) + hydron  (cytosol)
   Genes: tesB [PP_4762]

427. R 3 Hydroxyacid Acyl CoA Synthetase Phenyl C80, EC 6.2.1.3
   3 Hydroxy 8 phenyloctanoic acid + ATP(4-) + coenzyme A(4-) => 3 Hydroxyphenyloctanoyl CoA + adenosine 5'-monophosphate(2-) + diphosphate(3-)  (cytosol)
   Genes: fadD-I [PP_4549] or fadD-II [PP_4550]

428. 3 hydroxyacyl Coa dehydratase 3R 3 hydroxyphenyloctanoyl CoA
   3 Hydroxyphenyloctanoyl CoA <=> H2O + Phenyl octa 2 enoyl CoA  (cytosol)
   Genes: PP_4817 or PP_4552

429. R hydroxy phenyl acyl CoA thioesterase Phenyl C80
   3 Hydroxyphenyloctanoyl CoA + H2O => 3 Hydroxy 8 phenyloctanoic acid + coenzyme A(4-) + hydron  (cytosol)
   Genes: tesB [PP_4762]

430. R 3 Hydroxyacid Acyl CoA Synthetase Phenyl C90, EC 6.2.1.3
   3 Hydroxy 9 phenylnonanoic acid + ATP(4-) + coenzyme A(4-) => 3 Hydroxyphenylnonanoyl CoA + adenosine 5'-monophosphate(2-) + diphosphate(3-)  (cytosol)
   Genes: fadD-I [PP_4549] or fadD-II [PP_4550]

431. 3 hydroxyacyl Coa dehydratase 3R 3 hydroxyphenylnonanoyl CoA
   3 Hydroxyphenylnonanoyl CoA <=> H2O + Phenyl nona 2 enoyl CoA  (cytosol)
   Genes: PP_4817 or PP_4552

432. R hydroxy phenyl acyl CoA thioesterase Phenyl C90
   3 Hydroxyphenylnonanoyl CoA + H2O => 3 Hydroxy 9 phenylnonanoic acid + coenzyme A(4-) + hydron  (cytosol)
   Genes: tesB [PP_4762]

433. R 3 Hydroxyacid Acyl CoA Synthetase Acetylthio C40, EC 6.2.1.3
   3 Hydroxy 4 acetylthiobutanoic acid + ATP(4-) + coenzyme A(4-) => 3 Hydroxy 4 acetylthiobutanyl CoA + adenosine 5'-monophosphate(2-) + diphosphate(3-)  (cytosol)
   Genes: fadD-I [PP_4549] or fadD-II [PP_4550]

434. 3 hydroxyacyl Coa dehydratase 3R 3 hydroxy 4 acetylthiobutanoyl CoA
   3 Hydroxy 4 acetylthiobutanyl CoA <=> 4 acetylthiobut 2 enoyl CoA + H2O  (cytosol)
   Genes: PP_4817

435. R hydroxy acetylthio acyl CoA thioesterase Acetylthio C40
   3 Hydroxy 4 acetylthiobutanyl CoA + H2O => 3 Hydroxy 4 acetylthiobutanoic acid + coenzyme A(4-) + hydron  (cytosol)
   Genes: tesB [PP_4762]

436. fatty acid CoA ligase, EC 6.2.1.3
   ATP(4-) + coenzyme A(4-) + vaccenate(1-) => adenosine 5'-monophosphate(2-) + diphosphate(3-) + Vaccenyl coenzyme A  (cytosol)
   Genes: fadD-I [PP_4549] or fadD-II [PP_4550]

437. fatty acid CoA thioesterase vaccenic acic
   H2O + Vaccenyl coenzyme A => coenzyme A(4-) + hydron + vaccenate(1-)  (cytosol)
   Genes: tesB [PP_4762]

438. fatty acid CoA ligase pentanoate, EC 6.2.1.3
   ATP(4-) + coenzyme A(4-) + valerate => adenosine 5'-monophosphate(2-) + diphosphate(3-) + Pentanoyl CoA  (cytosol)
   Genes: fadD-I [PP_4549] or fadD-II [PP_4550]

439. fatty acid CoA ligase nonanoic acid, EC 6.2.1.3
   ATP(4-) + coenzyme A(4-) + nonanoate => adenosine 5'-monophosphate(2-) + Nonanoyl CoA + diphosphate(3-)  (cytosol)
   Genes: fadD-I [PP_4549] or fadD-II [PP_4550]

440. fatty acid CoA thioesterase nonanoate
   H2O + Nonanoyl CoA => coenzyme A(4-) + hydron + nonanoate  (cytosol)
   Genes: tesB [PP_4762]

441. feruloyl coenzyme A synthetase AMP forming, EC 6.2.1.12
   ATP(4-) + coenzyme A(4-) + trans-ferulate => adenosine 5'-monophosphate(2-) + Feruloyl CoA + diphosphate(3-)  (cytosol)
   Genes: fcs [PP_3356]

442. enoyl coa hydratasealdolase, EC 4.1.2.41
   Feruloyl CoA + H2O => acetyl-CoA(4-) + vanillin  (cytosol)
   Genes: PP_3358

443. serine O-acetyltransferase
   acetyl-CoA(4-) + L-serine => O-acetyl-L-serine + coenzyme A(4-)  (cytosol)
   Genes: PP_0228 or cysE [PP_0840] or PP_1110 or PP_3136

444. cysteine synthase S sulfo L cysteine
   O-acetyl-L-serine + Thiosulfate => acetate + S SulfoL cysteine  (cytosol)
   Genes: cysM [PP_1654]

445. S sulfo L cysteine sulfite lyase
   2 glutathionate(1-) + S SulfoL cysteine <=> L-cysteine zwitterion + glutathione disulfide(2-) + hydron + sulfite  (cytosol)

446. Cysteinyl tRNA synthetase, EC 6.1.1.16
   ATP(4-) + L-cysteine zwitterion + TRNA Cys => adenosine 5'-monophosphate(2-) + L Cysteinyl tRNA Cys + diphosphate(3-)  (cytosol)
   Genes: cysS [PP_2905]

447. SUF Cysteine desulfuration
   L-cysteine zwitterion + SufSE sulfur acceptor complex => L-alanine + SufSE with bound sulfur  (cytosol)
   Genes: csdA [PP_1529] and PP_1528

448. 2 aminoethylphosphonate pyruvate transaminase, EC 2.6.1.37
   2 Aminoethyl phosphonate + pyruvate <=> L-alanine + Phosphonoacetaldehyde  (cytosol)
   Genes: phnW [PP_2209]

449. Phosphonoaldehyde dehydrogenase NADH
   NADH(2-) + dioxygen + Phosphonoacetaldehyde <=> H2O + NAD(1-) + Phosphonoacetate  (cytosol)

450. phosphonoacetate hydrolase, EC 3.11.1.2
   H2O + Phosphonoacetate => acetate + phosphate  (cytosol)
   Genes: yjdM [PP_0686]

451. 1 2 dihydrodihydroxybenzoate dehydrogenase
   1 2 Dihydroxy 3 methylcyclohexa 3 5 dienecarboxylate + NAD(1-) => 3-methylcatechol + CO2 + NADH(2-)  (cytosol)
   Genes: pWW0_099

452. catechol 2 3 dioxygenase m xylene, EC 1.13.11.2
   3-methylcatechol + dioxygen => 2 Hydroxy 6 keto 2 4 heptadienoate + hydron  (cytosol)
   Genes: pWW0_097

453. 2 hydroxymuconic semi aldehyde m xylene
   2 Hydroxy 6 keto 2 4 heptadienoate + H2O => acetate + 2-Hydroxy-2,4-pentadienoate + hydron  (cytosol)
   Genes: pWW0_095

454. 2 oxopent 4 enoate hydratase m xylene, EC 4.2.1.80
   2-Hydroxy-2,4-pentadienoate + H2O => 4 Hydroxy 2 oxovalerate  (cytosol)
   Genes: pWW0_094

455. 4 hydroxy 2 oxopentanoate aldolase m xylene
   4 Hydroxy 2 oxovalerate => acetaldehyde + pyruvate  (cytosol)
   Genes: pWW0_092

456. pyruvate dehydrogenase lipoamide, EC 1.2.4.1
   hydron + (R)-lipoamide + pyruvate => S Acetyldihydrolipoamide + CO2  (cytosol)
   Genes: aceE [PP_0339]

457. carboxylic acid dissociation
   hydron + hydrogencarbonate <=> carbonic acid  (cytosol)
   Genes: PP_s0001

458. HCO3 equilibration reaction, EC 4.2.1.1
   CO2 + H2O <=> hydron + hydrogencarbonate  (cytosol)
   Genes: cynT [PP_0100]

459. phosphoribosylaminoimidazole carboxylase
   5 amino 1 5 phospho D ribosyl imidazole + ATP(4-) + hydrogencarbonate => 5-carboxylatoamino-1-(5-O-phosphonato-D-ribosyl)imidazole(3-) + ADP(3-) + hydron + phosphate  (cytosol)
   Genes: purK [PP_5335]

460. ISC 4Fe 4S Reduction
   2 Ferredoxin oxided form 2Fe 2S + 4 hydron + IscU with two bound 2Fe 2S clusters => 2 Ferredoxin oxided form 2Fe 2S + IscU with bound 4Fe 4S cluster  (cytosol)
   Genes: fdx [PP_0847] and iscU [PP_0843]

461. ISC 4Fe 4S Transfer
   4 hydron + IscU with bound 4Fe 4S cluster => tetra-mu3-sulfido-tetrairon(2+) + IscU scaffold protein  (cytosol)
   Genes: iscA [PP_0844] and iscU [PP_0843]

462. Lipoate synthase
   tetra-mu3-sulfido-tetrairon(2+) + 2 (S)-S-adenosyl-L-methionine + hydron + NAD(1-) + Octanoate protein bound => di-mu-sulfido-diiron(2+) + 2 5'-deoxyadenosine + 2 iron(2+) + Lipoate protein bound + 2 L-methionine + NADH(2-)  (cytosol)
   Genes: lipA [PP_4800]

463. Methionyl tRNA synthetase, EC 6.1.1.10
   ATP(4-) + L-methionine + TRNA Met => adenosine 5'-monophosphate(2-) + L Methionyl tRNA Met + diphosphate(3-)  (cytosol)
   Genes: metG [PP_1097]

464. Methionyl tRNA formyltransferase, EC 2.1.2.9
   (6R)-10-formyltetrahydrofolate(2-) + L Methionyl tRNA Met => N Formylmethionyl tRNA + hydron + (6S)-5,6,7,8-tetrahydrofolate(2-)  (cytosol)
   Genes: fmt [PP_0067]

465. Lipoyl octanoyl transferase
   hydron + Octanoyl ACP n C80ACP => Acyl carrier protein + Octanoate protein bound  (cytosol)
   Genes: lipB [PP_4801]

466. Malonyl ACP decarboxylase
   hydron + Malonyl acyl carrier protein => Acetyl ACP + CO2  (cytosol)
   Genes: fabB [PP_4175]

467. 2C methyl D erythritol 2 4 cyclodiphosphate dehydratase
   2-C-methyl-D-erythritol 2,4-cyclic diphosphate(2-) + 2 Flavodoxin reduced + hydron => 2 Flavodoxin semi oxidized + (2E)-4-hydroxy-3-methylbut-2-enyl diphosphate(3-) + H2O  (cytosol)
   Genes: fdxA [PP_1625] and ispG [PP_0853]

468. flavodoxin reductase NADPH
   2 Flavodoxin semi oxidized + NADPH(4-) => 2 Flavodoxin reduced + hydron + NADP(3-)  (cytosol)
   Genes: fpr-I [PP_1638] and PP_4628

469. Ferric dicitrate reductase flxr
   Fe III dicitrate + Flavodoxin reduced => 2 citrate(3-) + iron(2+) + Flavodoxin semi oxidized  (cytosol)
   Genes: fpr-I [PP_1638] and PP_4628

470. aconitase (half-reaction A, Citrate hydro-lyase), EC 4.2.1.3
   citrate(3-) <=> cis-aconitate(3-) + H2O  (cytosol)
   Genes: acnA-I [PP_2112] or acnB [PP_2339]

471. Ferric dicitrate chelation
   2 citrate(3-) + iron(3+) <=> Fe III dicitrate  (cytosol)
   Genes: PP_s0001

472. Ferric dicitrate reductase frxr 42
   Ferredoxin reduced form 42 + 2 Fe III dicitrate => 4 citrate(3-) + Ferredoxin oxidized form 42 + 2 iron(2+)  (cytosol)
   Genes: fpr-I [PP_1638]